One subsystem of Model Exported from COBRA Toolbox (CarolinSchulte/bacteroid-metabolism), a genome-scale metabolic model of an organism or community that the file does not name: 3 reactions and 3 genes.

- ATP + L-Glutamate + L-Cysteine => ADP + Phosphate + H+ + gamma-Glutamylcysteine in the cytosol_0. glutamate-cysteine ligase (EC 6.3.2.2), encoded by RL_RS04470. GshA detected in bacteroid proteome; Pea bacteroids contain high levels of glutathione according to Moran et al. 2000 and Matamoros et al. 2012
- ATP + Glycine + gamma-Glutamylcysteine => ADP + Phosphate + GSH + H+ in the cytosol_0. glutathione synthase (EC 6.3.2.3), encoded by RL_RS01765. Pea bacteroids contain high levels of glutathione according to Moran et al. 2000 and Matamoros et al. 2012; GshB detected in bacteroid proteome
- NADP + 2 GSH <=> NADPH + H+ + Oxidized glutathione in the cytosol_0. glutathione reductase (EC 1.8.1.7), encoded by RL_RS13915. Pea bacteroids contain high levels of glutathione according to Moran et al. 2000 and Matamoros et al. 2012; Gor detected in bacteroid proteome

Genes: RL_RS13915, RL_RS01765, RL_RS04470

Subsystem: Glutathione metabolism